Pathway: Ubiquinone and other terpenoid-quinone biosynthesis - Streptomyces sp. VB1
KEGG pathway stvb00130
Organism: Streptomyces sp. VB1 (Prokaryotes > Bacteria > Actinomycetota > Streptomyces)
Projected from a reference pathway through KEGG orthologs, so not all of it need apply to this organism.
Only part of this genome's gene assignments is listed here.
Class: Metabolism > Metabolism of cofactors and vitamins

Ubiquinone (UQ), also called coenzyme Q, and plastoquinone (PQ) are electron carriers in oxidative phosphorylation and photosynthesis, respectively. The quinoid nucleus of ubiquinone is derived from the shikimate pathway; 4-hydroxybenzoate is directly formed from chorismate in bacteria, while it can be formed from either chorismate or tyrosine in yeast. The following biosynthesis of terpenoid moiety involves reactions of prenylation, decarboxylation, and three hydroxylations alternating with three methylations. The order of these reactions are somewhat different between bacteria and yeast. Phylloquinone (vitamin K1), menaquinone (vitamin K2), and tocopherol (vitamin E) are fat-soluble vitamins. Phylloquinone is a compound present in all photosynthetic plants serving as a cofactor for photosystem I-mediated electron transport. Menaquinone is an obligatory component of the electron-transfer pathway in bacteria.

Menaquinone biosynthesis, modified futalosine pathway (module M00931, partly present)
(1) Chorismate => 3-[(1-Carboxyvinyl)oxy]benzoate. Reaction R10666.
(2) 3-[(1-Carboxyvinyl)oxy]benzoate => 6-Amino-6-deoxyfutalosine. S-Adenosyl-L-methionine + 3-[(1-Carboxyvinyl)oxy]benzoate + H2O <=> 6-Amino-6-deoxyfutalosine + L-Methionine + HCO3- (R10667, EC 2.5.1.120). Catalysed by aminodeoxyfutalosine synthase: mqnE (OH133_22090).
(3) 6-Amino-6-deoxyfutalosine => Dehypoxanthine futalosine. Reaction R10668.
(4) Dehypoxanthine futalosine => Cyclic dehypoxanthine futalosine. Dehypoxanthine futalosine + S-Adenosyl-L-methionine <=> Cyclic dehypoxanthine futalosine + 5'-Deoxyadenosine + L-Methionine (R08588, EC 1.21.98.1). Catalysed by cyclic dehypoxanthinyl futalosine synthase: mqnC (OH133_15620).
(5) Cyclic dehypoxanthine futalosine => 1,4-Dihydroxy-6-naphthoate. Cyclic dehypoxanthine futalosine <=> 1,4-Dihydroxy-6-naphthoate + Glycerone (R08589, EC 4.1.99.29). Catalysed by 5,8-dihydroxy-2-naphthoate synthase: OH133_16750.

Further reactions
  Phylloquinone => Phylloquinol. Phylloquinone + NADH + H+ <=> Phylloquinol + NAD+ (R03816, EC 1.6.5.2). Catalysed by NAD(P)H dehydrogenase (quinone): wrbA (OH133_21425).
  Menaquinone => Menaquinol. Menaquinone + H+ + NADH <=> Menaquinol + NAD+ (R02964, EC 1.6.5.2). Catalysed by NAD(P)H dehydrogenase (quinone): wrbA.
